Paracoccus_lumpedNitrification_completeMedia (Riemer1818/cattlelyst_models_2021): Reactions with no subsystem (part 3 of 3)
Organism: Paracoccus denitrificans
373 reactions and 330 genes.

- NADH + H+ + (2E)-Octenoyl-CoA => NAD + Octanoyl-CoA in the cytosol_0. acyl-CoA dehydrogenase (octanoyl-CoA), encoded by fig|266.10.peg.3749.
- => RNA transcription in the cytosol_0. RNA transcription, encoded by fig|266.10.peg.2288 and fig|266.10.peg.5334 and fig|266.10.peg.737 and unknown genes and fig|266.10.peg.1327 and unknown gene and fig|266.10.peg.5116 and unknown gene and fig|266.10.peg.829 and unknown gene and fig|266.10.peg.5336 and (fig|266.10.peg.1048 or fig|266.10.peg.4044).
- ADP + Phosphate + 3-Hydroxypropanoyl-CoA <=> ATP + CoA + H+ + Hydracrylic acid in the cytosol_0. rxn02260 (EC 3.1.2.4, 6.2.1.-), encoded by fig|266.10.peg.3639.
- H2O + 1-tetradec-7-enoyl-sn-glycerol 3-phosphate => 2 H+ + Glycerol-3-phosphate + tetradecenoate in the cytosol_0. Lysophospholipase L1 (2-acylglycerophosphotidate, n-C14:1) (periplasm) (EC 3.1.1.5), encoded by fig|266.10.peg.1517.
- H2O + N-Methylhexanamide <=> Methanamine + Hexanoate in the cytosol_0. N-Methylhexanamide amidohydrolase (EC 3.5.1.39), encoded by fig|266.10.peg.2861.
- H2O + Methanamine => NH3 + Formaldehyde + 2 H+ in the cytosol_0. Methylamine:(acceptor) oxidoreductase (deaminating) (EC 1.4.99.3), encoded by fig|266.10.peg.4789 or fig|266.10.peg.4786.
- NAD + Formaldehyde + Mycothiol <=> NADH + H+ + S-Formylmycothiol in the cytosol_0. formaldehyde:NAD+ oxidoreductase (mycothiol-formylating) (EC 1.2.1.-, 1.2.1.66), encoded by fig|266.10.peg.2539.
- 2-Dehydropantoate <=> Formaldehyde + 3-Methyl-2-oxobutanoate in the cytosol_0. 2 dehydropantoate formaldehyde lyase 3 methyl 2 oxobutanoate forming (EC 2.1.2.11, 4.1.2.12), encoded by fig|266.10.peg.2479.
- CTP + 1,2-didodecanoyl-sn-glycerol 3-phosphate <=> PPi + H+ + CDP-1,2-didodecanoylglycerol in the cytosol_0. CDP-diacylglycerol synthetase (n-C12:0) (EC 2.7.7.41), encoded by fig|266.10.peg.2071 or fig|266.10.peg.3778.
- L-Serine + CDP-1,2-didodecanoylglycerol => CMP + 2 H+ + phosphatidylserine didodecanoyl in the cytosol_0. Phosphatidylserine syntase (n-C12:0) (EC 2.7.8.8), encoded by fig|266.10.peg.4829.
- 2 H+ + phosphatidylserine didodecanoyl <=> CO2 + phosphatidylethanolamine didodecanoyl in the cytosol_0. Phosphatidylserine decarboxylase (n-C12:0) (EC 4.1.1.65), encoded by fig|266.10.peg.4828.
- H2O + NAD + Aminoacetaldehyde => NADH + Glycine + 2 H+ in the cytosol_0. aldehyde dehydrogenase (aminoacetaldehyde, NAD), encoded by fig|266.10.peg.4766 or fig|266.10.peg.4578 or fig|266.10.peg.1969 or fig|266.10.peg.1162 or fig|266.10.peg.1645 or fig|266.10.peg.4902 or fig|266.10.peg.3242 or fig|266.10.peg.3106 or fig|266.10.peg.157 or fig|266.10.peg.3311 or fig|266.10.peg.2948 or fig|266.10.peg.3490 or fig|266.10.peg.5146 or fig|266.10.peg.3341.
- Acetyl-CoA + Maltose => CoA + Acetyl-maltose in the cytosol_0. Acetyl-CoA:maltose O-acetyltransferase (EC 2.3.1.79), encoded by fig|266.10.peg.1599.
- Isonocardicin A <=> Nocardicin A in the cytosol_0. Isonocardicin A epimerase (EC 5.1.1.14), encoded by fig|266.10.peg.1991.
- H2O + Ala-Leu => L-Alanine + L-Leucine in the cytosol_0. aminopeptidase (EC 3.4.13.18), encoded by fig|266.10.peg.1175 or fig|266.10.peg.5311 or fig|266.10.peg.3290 or fig|266.10.peg.858 or fig|266.10.peg.3520 or fig|266.10.peg.2137 or fig|266.10.peg.2468.
- Styrene oxide <=> alpha-Tolualdehyde in the cytosol_0. Styrene-oxide isomerase (EC 5.3.99.7), encoded by fig|266.10.peg.2348.
- H2O + 3',5'-Cyclic nucleotide <=> Nucleoside 5'-phosphate in the cytosol_0. 3',5'-Cyclic-nucleotide 5'-nucleotidohydrolase (EC 3.1.4.17), encoded by fig|266.10.peg.5159.
- NAD + Secondary alcohol <=> NADH + H+ + Ketone in the cytosol_0. Secondary_alcohol:NAD+ oxidoreductase (EC 1.1.1.1), encoded by fig|266.10.peg.2967 or fig|266.10.peg.3019 or fig|266.10.peg.158 or fig|266.10.peg.3258 or fig|266.10.peg.5147.
- NADH + H+ + (2E)-Tetradecenoyl-CoA => NAD + Myristoyl-CoA in the cytosol_0. acyl-CoA dehydrogenase (tetradecanoyl-CoA), encoded by fig|266.10.peg.3749.
- ATP + CoA + fa12 => PPi + AMP + fa12coa in the cytosol_0. FACOAL170(anteiso) (EC 6.2.1.3), encoded by fig|266.10.peg.2720 or fig|266.10.peg.2644 or fig|266.10.peg.4696 or fig|266.10.peg.4012 or fig|266.10.peg.4579 or fig|266.10.peg.3144 or fig|266.10.peg.4075 or fig|266.10.peg.4628 or fig|266.10.peg.3240.
- => Protein biosynthesis in the cytosol_0. Protein biosynthesis, encoded by fig|266.10.peg.2529 and fig|266.10.peg.724 and fig|266.10.peg.5049 and fig|266.10.peg.716 and fig|266.10.peg.727 and fig|266.10.peg.844 and fig|266.10.peg.1476 and fig|266.10.peg.715 and fig|266.10.peg.828 and fig|266.10.peg.4144 and fig|266.10.peg.719 and fig|266.10.peg.722 and fig|266.10.peg.736 and (fig|266.10.peg.1057 or fig|266.10.peg.1910) and fig|266.10.peg.1951 and fig|266.10.peg.5338 and fig|266.10.peg.2236 and fig|266.10.peg.2678 and unknown gene and fig|266.10.peg.4957 and fig|266.10.peg.845 and fig|266.10.peg.720 and fig|266.10.peg.5329 and fig|266.10.peg.3227 and fig|266.10.peg.718 and fig|266.10.peg.721 and fig|266.10.peg.717 and fig|266.10.peg.738 and fig|266.10.peg.725 and fig|266.10.peg.4238 and fig|266.10.peg.1434 and fig|266.10.peg.5111 and fig|266.10.peg.1012 and fig|266.10.peg.1201 and fig|266.10.peg.3672 and fig|266.10.peg.4119 and fig|266.10.peg.252 and fig|266.10.peg.5052 and fig|266.10.peg.253 and fig|266.10.peg.2805 and fig|266.10.peg.5046 and fig|266.10.peg.714 and fig|266.10.peg.726 and fig|266.10.peg.4120 and fig|266.10.peg.1422 and fig|266.10.peg.723 and unknown gene and fig|266.10.peg.712 and fig|266.10.peg.2651 and fig|266.10.peg.5330 and fig|266.10.peg.711 and fig|266.10.peg.2797 and fig|266.10.peg.4188 and fig|266.10.peg.2452 and fig|266.10.peg.713 and unknown gene and fig|266.10.peg.5339 and fig|266.10.peg.1203 and fig|266.10.peg.5041 and fig|266.10.peg.1488 and fig|266.10.peg.1954 and fig|266.10.peg.846 and fig|266.10.peg.732 and fig|266.10.peg.728 and fig|266.10.peg.1662 and fig|266.10.peg.729 and unknown gene and fig|266.10.peg.1955 and fig|266.10.peg.735 and fig|266.10.peg.2247 and fig|266.10.peg.2457 and fig|266.10.peg.2523 and fig|266.10.peg.730 and fig|266.10.peg.1418 and fig|266.10.peg.1011 and fig|266.10.peg.5053 and fig|266.10.peg.2027.
- ATP + Anthranilate <=> PPi + H+ + N-Adenylylanthranilate in the cytosol_0. ATP:anthranilate N-adenylyltransferase (EC 2.7.7.55), encoded by fig|266.10.peg.2030.
- CTP + 1,2-dihexadec-9-enoyl-sn-glycerol 3-phosphate <=> PPi + H+ + CDP-1,2-dihexadec-9-enoylglycerol in the cytosol_0. CDP-diacylglycerol synthetase (n-C16:1) (EC 2.7.7.41), encoded by fig|266.10.peg.3778 or fig|266.10.peg.2071.
- L-Serine + CDP-1,2-dihexadec-9-enoylglycerol => CMP + 2 H+ + phosphatidylserine dihexadec-9-enoyl in the cytosol_0. Phosphatidylserine syntase (n-C16:1) (EC 2.7.8.8), encoded by fig|266.10.peg.4829.
- 2 H+ + phosphatidylserine dihexadec-9-enoyl <=> CO2 + phosphatidylethanolamine dihexadec-9enoyl in the cytosol_0. Phosphatidylserine decarboxylase (n-C16:1) (EC 4.1.1.65), encoded by fig|266.10.peg.4828.
- CTP + 1,2-dianteisopentadecanoyl-sn-glycerol 3-phosphate <=> PPi + H+ + CDP-1,2-dianteisopentadecanoylglycerol in the cytosol_0. anteisopentadecanoyl-phosphatidate cytidylyltransferase (EC 2.7.7.41), encoded by fig|266.10.peg.2071 or fig|266.10.peg.3778.
- L-Serine + CDP-1,2-dianteisopentadecanoylglycerol => CMP + 2 H+ + Dianteisopentadecanoylphosphatidylserine in the cytosol_0. anteisopentadecanoyl-CDPdiacylglycerol-serine O-phosphatidyltransferase (EC 2.7.8.8), encoded by fig|266.10.peg.4829.
- 2 H+ + Dianteisopentadecanoylphosphatidylserine <=> CO2 + Dianteisopentadecanoylphosphatidylethanolamine in the cytosol_0. anteisopentadecanoyl-phosphatidylserine decarboxylase (EC 4.1.1.65), encoded by fig|266.10.peg.4828.
- H2O + 2-Acyl-sn-glycero-3-phosphoglycerol tetradec-7-enoyl => H+ + Glycerophosphoglycerol + tetradecenoate in the cytosol_0. Lysophospholipase L2 (2-acylglycerophosphoglycerol, n-C14:1) (EC 3.1.1.5), encoded by fig|266.10.peg.1517.
- H2O [cytosol_0] + ATP [cytosol_0] + 2 Citrate [extracellular_0] + fe3 [extracellular_0] => ADP [cytosol_0] + Phosphate [cytosol_0] + H+ [cytosol_0] + 2 Citrate [cytosol_0] + fe3 [cytosol_0]. iron (III) dicitrate transport via ABC system, encoded by fig|266.10.peg.2312 or fig|266.10.peg.5218 or fig|266.10.peg.5197 or fig|266.10.peg.3028 or fig|266.10.peg.360.
- Citrate <=> Isocitrate in the cytosol_0. citrate hydroxymutase (EC 4.2.1.3), encoded by fig|266.10.peg.4377 and unknown genes and (fig|266.10.peg.2238 or fig|266.10.peg.5263).
- NADH + H+ + (2E)-Hexadecenoyl-CoA => NAD + Palmitoyl-CoA in the cytosol_0. acyl-CoA dehydrogenase (hexadecanoyl-CoA), encoded by fig|266.10.peg.3749.
- H2O + Adenosine 3-5-bisphosphate => Phosphate + AMP in the cytosol_0. Adenosine 3 5 bisphosphate 3 phosphohydrolase (EC 3.1.3.7), encoded by fig|266.10.peg.5079.
- NADH + H+ + (2E)-Decenoyl-CoA => NAD + Decanoyl-CoA in the cytosol_0. acyl-CoA dehydrogenase (decanoyl-CoA), encoded by fig|266.10.peg.3749.
- UDP-glucosamine <=> UDP-galactosamine in the cytosol_0. UDPglucosamine 4-epimerase (EC 5.1.3.16), encoded by fig|266.10.peg.5075 or fig|266.10.peg.30 or fig|266.10.peg.3394.
- H2O + NAD + 2-Oxoaldehyde <=> NADH + 2 H+ + 2-Oxo acid in the cytosol_0. 2-Oxoaldehyde:NAD+ 2-oxidoreductase (EC 1.2.1.23), encoded by fig|266.10.peg.3570 or fig|266.10.peg.4652 or fig|266.10.peg.4858 or fig|266.10.peg.250 or fig|266.10.peg.4014.
- ATP + Phycite <=> ADP + D-Erythritol 4-phosphate in the cytosol_0. ATP:erythritol 4-phosphotransferase (EC 2.7.1.27), encoded by fig|266.10.peg.1152 or fig|266.10.peg.2145 or fig|266.10.peg.3540 or fig|266.10.peg.98.
- H2O + 5-Hydroxyisourate => CO2 + H+ + (R)-Allantoin in the cytosol_0. rxn04132, encoded by unknown gene.
- H2O + Se-Adenosylselenohomocysteine <=> Adenosine + Selenohomocysteine in the cytosol_0. Se-Adenosylselenohomocysteine hydrolase (EC 3.3.1.1), encoded by fig|266.10.peg.5202.
- L-Serine + Selenohomocysteine <=> H2O + Selenocystathionine in the cytosol_0. L-Serine hydro-lyase (adding homocysteine) (EC 4.2.1.22), encoded by fig|266.10.peg.1931.
- D-mannose-6-phosphate <=> D-fructose-6-phosphate in the cytosol_0. D mannose 6 phosphate aldose ketose isomerase (EC 5.3.1.8), encoded by fig|266.10.peg.2120 or fig|266.10.peg.1797.
- ADP + D-fructose-6-phosphate <=> AMP + 2 H+ + D-fructose-1,6-bisphosphate in the cytosol_0. ADP:D-fructose-6-phosphate 1-phosphotransferase (EC 2.7.1.146), encoded by fig|266.10.peg.5087 or fig|266.10.peg.2976.
- ATP + D-Fructose <=> ADP + H+ + D-fructose-6-phosphate in the cytosol_0. ATP:D-fructose 6-phosphotransferase (EC 2.7.1.1, 2.7.1.4), encoded by fig|266.10.peg.226 or fig|266.10.peg.3713.
- D-glucose-6-phosphate <=> D-fructose-6-phosphate in the cytosol_0. D glucose 6 phosphate aldose ketose isomerase (EC 5.3.1.9), encoded by fig|266.10.peg.1393.
- H2O + D-Fructose 2,6-bisphosphate <=> Phosphate + 2 H+ + D-fructose-6-phosphate in the cytosol_0. beta D fructose 2 6 bisphosphate 2 phosphohydrolase (EC 3.1.3.46), encoded by fig|266.10.peg.3723.
- H2O + 2-Acyl-sn-glycero-3-phosphoethanolamine tetradec-7-enoyl => H+ + Glycerophosphoethanolamine + tetradecenoate in the cytosol_0. Lysophospholipase L2 (2-acylglycerophosphoethanolamine, n-C14:1) (EC 3.1.1.5), encoded by fig|266.10.peg.1517.
- NAD + Diphthamide <=> H+ + Nicotinamide + EF-2 N-(ADP-D-ribosyl)diphthamide in the cytosol_0. NAD+:peptide-diphthamide N-(ADP-D-ribosyl)transferase (EC 2.4.2.36), encoded by fig|266.10.peg.4998.
- ATP + DKH <=> ADP + H+ + DKHP in the cytosol_0. ATP:5-dehydro-2-deoxy-D-gluconate 6-phosphotransferase, encoded by fig|266.10.peg.3922 and fig|266.10.peg.3926.
- H2O + Maleimide <=> H+ + Maleamate in the cytosol_0. cyclic-imide amidohydrolase (decyclicizing) (EC 3.5.2.16), encoded by fig|266.10.peg.3502 or fig|266.10.peg.297.
- ATP + Protein histidine <=> ADP + H+ + Protein N-pros-phosphohistidine in the cytosol_0. ATP:protein-L-histidine N(pi)-phosphotransferase (EC 2.7.13.1), encoded by fig|266.10.peg.902.
- H2O + 1-Alkyl-2-acetyl-sn-glycerol <=> Acetate + H+ + 1-Alkyl-sn-glycerol in the cytosol_0. 2-Acetyl-1-alkyl-sn-glycerol acetylhydrolase (EC 3.1.1.71), encoded by fig|266.10.peg.3501.
- O-Acetyl-L-serine + 3,4-Dihydroxypyridine <=> Acetate + 2 H+ + 3-(3,4-Dihydroxypyridin-1-yl)-L-alanine in the cytosol_0. O3-Acetyl-L-serine acetate-lyase (adding 3,4-dihydroxypyridin-1-yl) (EC 2.5.1.52), encoded by fig|266.10.peg.27.
- ATP + CoA + fa1 => PPi + AMP + fa1coa in the cytosol_0. FACOAL140(ISO) (EC 6.2.1.3), encoded by fig|266.10.peg.2720 or fig|266.10.peg.4012 or fig|266.10.peg.4696 or fig|266.10.peg.4579 or fig|266.10.peg.2644 or fig|266.10.peg.3144 or fig|266.10.peg.4075 or fig|266.10.peg.4628 or fig|266.10.peg.3240.
- 2 DMAPP + Aspulvinone E <=> 2 PPi + 2 H+ + Aspulvinone H in the cytosol_0. Dimethylallyl-diphosphate:aspulvinone-E dimethylallyltransferase (EC 2.5.1.35), encoded by fig|266.10.peg.4171.
- CTP + 1,2-dioctadec-11-enoyl-sn-glycerol 3-phosphate <=> PPi + H+ + CDP-1,2-dioctadec-11-enoylglycerol in the cytosol_0. CDP-diacylglycerol synthetase (n-C18:1) (EC 2.7.7.41), encoded by fig|266.10.peg.3778 or fig|266.10.peg.2071.
- L-Serine + CDP-1,2-dioctadec-11-enoylglycerol => CMP + 2 H+ + phosphatidylserine dioctadec-11-enoyl in the cytosol_0. Phosphatidylserine syntase (n-C18:1) (EC 2.7.8.8), encoded by fig|266.10.peg.4829.
- 2 H+ + phosphatidylserine dioctadec-11-enoyl <=> CO2 + phosphatidylethanolamine dioctadec-11-enoyl in the cytosol_0. Phosphatidylserine decarboxylase (n-C18:1) (EC 4.1.1.65), encoded by fig|266.10.peg.4828.
- CMP-N-acetylneuraminate + GM2 <=> CMP + H+ + GD2 in the cytosol_0. rxn06750 (EC 2.4.99.8), encoded by fig|266.10.peg.1348.
- CTP + 1,2-dihexadecanoyl-sn-glycerol 3-phosphate <=> PPi + H+ + CDP-1,2-dihexadecanoylglycerol in the cytosol_0. CDP-diacylglycerol synthetase (n-C16:0) (EC 2.7.7.41), encoded by fig|266.10.peg.3778 or fig|266.10.peg.2071.
- L-Serine + CDP-1,2-dihexadecanoylglycerol => CMP + 2 H+ + phosphatidylserine dihexadecanoyl in the cytosol_0. Phosphatidylserine syntase (n-C16:0) (EC 2.7.8.8), encoded by fig|266.10.peg.4829.
- 2 H+ + phosphatidylserine dihexadecanoyl <=> CO2 + phosphatidylethanolamine dihexadecanoyl in the cytosol_0. Phosphatidylserine decarboxylase (n-C16:0) (EC 4.1.1.65), encoded by fig|266.10.peg.4828.
- O2 + 2 L-Dopa <=> 2 NH3 + 2 3-(3,4-Dihydroxyphenyl)pyruvate in the cytosol_0. 3,4-dihydroxy-L-phenylalanine:oxygen oxidoreductase (deaminating) (EC 1.13.12.15), encoded by fig|266.10.peg.3843.
- NADH + H+ + 4-methyl-trans-pent-2-enoyl-ACP => NAD + 4-methyl-pentanoyl-ACP in the cytosol_0. 4-methyl-trans-pent-2-enoyl-ACP:NAD+ oxidoreductase (A-specific) (EC 1.3.1.0), encoded by fig|266.10.peg.813 or fig|266.10.peg.3950.
- NADH + H+ + 12-methyl-trans-tridec-2-enoyl-ACP => NAD + 12-methyl-tridecanoyl-ACP in the cytosol_0. 12-methyl-trans-tridec-2-enoyl-ACP:NAD+ oxidoreductase (A-specific) (EC 1.3.1.0), encoded by fig|266.10.peg.813 or fig|266.10.peg.3950.
- Protein serine <=> [Protein]-D-serine in the cytosol_0. [Protein]-L-serine epimerase (EC 5.1.1.16), encoded by fig|266.10.peg.2047.
- 4a-Hydroxytetrahydrobiopterin <=> H2O + Dihydrobiopterin in the cytosol_0. 4a-hydroxytetrahydrobiopterin hydro-lyase (EC 4.2.1.96), encoded by fig|266.10.peg.1169.
- ADP + ribose-5-phosphate <=> Phosphate + ADPribose in the cytosol_0. ADP:D-ribose-5-phosphate adenylyltransferase (EC 2.7.7.35), encoded by fig|266.10.peg.3396.
- ATP + CoA + fa11 => PPi + AMP + fa11coa in the cytosol_0. FACOAL170(ISO) (EC 6.2.1.3), encoded by fig|266.10.peg.3240 or fig|266.10.peg.4628 or fig|266.10.peg.4075 or fig|266.10.peg.3144 or fig|266.10.peg.2644 or fig|266.10.peg.4696 or fig|266.10.peg.4012 or fig|266.10.peg.4579 or fig|266.10.peg.2720.
- ATP + DPG <=> ADP + Phosphate + H+ + cDPG in the cytosol_0. cyclic 2,3-diphosphoglycerate synthase (EC 4.6.1.-), encoded by fig|266.10.peg.2859.
- CMP-N-acetylneuraminate + alpha-N-Acetylneuraminyl-2,3-beta-D-galactosyl-R <=> CMP + H+ + alpha-N-Acetylneuraminyl-2,8-alpha-N-acetylneuraminyl-2,3-beta-D- galactosyl-R in the cytosol_0. CMP N acetylneuraminate alpha N acetylneuraminyl 2 3 beta D galactoside alpha 2 8 N acetylneuraminyltransferase (EC 2.4.99.8), encoded by fig|266.10.peg.1348.
- H2O + H+ + L-2-Lysophosphatidylethanolamine => Glycerophosphoethanolamine + ocdca in the cytosol_0. Lysophospholipase L1 (2-acylglycerophosphoethanolamine, n-C18:0) (periplasm) (EC 3.1.1.5), encoded by fig|266.10.peg.1517.
- H2O + S-Methyl-3-phospho-1-thio-D-glycerate <=> Phosphate + H+ + S-Methyl-1-thio-D-glycerate in the cytosol_0. S-Methyl-3-phospho-1-thio-D-glycerate phosphohydrolase (EC 3.1.3.14), encoded by fig|266.10.peg.4163 or fig|266.10.peg.2102.
- 3-Lysolecithin <=> 2-Lysolecithin in the cytosol_0. Lysolecithin 2,3-acylmutase (EC 5.4.1.1), encoded by fig|266.10.peg.1196.
- ATP + CoA + fa3 => PPi + AMP + fa3coa in the cytosol_0. FACOAL150(ISO) (EC 6.2.1.3), encoded by fig|266.10.peg.4628 or fig|266.10.peg.3240 or fig|266.10.peg.4075 or fig|266.10.peg.3144 or fig|266.10.peg.4012 or fig|266.10.peg.4579 or fig|266.10.peg.4696 or fig|266.10.peg.2644 or fig|266.10.peg.2720.
- ADP + beta-L-Aldose 1-phosphate <=> Phosphate + H+ + ADP-aldose in the cytosol_0. ADP:alpha-D-aldose-1-phosphate adenylyltransferase (EC 2.7.7.36), encoded by fig|266.10.peg.4982.
- CTP + 1,2-diisopentadecanoyl-sn-glycerol 3-phosphate <=> PPi + H+ + CDP-1,2-diisopentadecanoylglycerol in the cytosol_0. isopentadecanoyl-phosphatidate cytidylyltransferase (EC 2.7.7.41), encoded by fig|266.10.peg.2071 or fig|266.10.peg.3778.
- L-Serine + CDP-1,2-diisopentadecanoylglycerol => CMP + 2 H+ + Diisopentadecanoylphosphatidylserine in the cytosol_0. isopentadecanoyl-CDPdiacylglycerol-serine O-phosphatidyltransferase (EC 2.7.8.8), encoded by fig|266.10.peg.4829.
- 2 H+ + Diisopentadecanoylphosphatidylserine <=> CO2 + Diisopentadecanoylphosphatidylethanolamine in the cytosol_0. isopentadecanoyl-phosphatidylserine decarboxylase (EC 4.1.1.65), encoded by fig|266.10.peg.4828.
- NAD + Dihydrolipoamide <=> NADH + H+ + Lipoamide in the cytosol_0. Dihydrolipoamide:NAD+ oxidoreductase (EC 1.8.1.4), encoded by fig|266.10.peg.4758 or fig|266.10.peg.4158 or fig|266.10.peg.1190.
- UDP-galactose + D-Galactosyl-1,4-beta-D-glucosyl-R <=> UDP + D-Galactosyl-1,3-beta-D-galactosyl-1,4-beta-D-glucosyl-R in the cytosol_0. UDPgalactose D galactosyl 1 4 beta D glucosyl R beta 1 3 galactosyltransferase (EC 2.4.1.179), encoded by fig|266.10.peg.1980.
- H2O + 2-tetradec-7-enoyl-sn-glycerol 3-phosphate => 2 H+ + Glycerol-3-phosphate + tetradecenoate in the cytosol_0. Lysophospholipase L2 (2-acylglycerophosphotidate, n-C14:1) (EC 3.1.1.5), encoded by fig|266.10.peg.1517.
- NADH + H+ + 8-methyl-trans-non-2-enoyl-ACP => NAD + 8-methyl-nonanoyl-ACP in the cytosol_0. 8-methyl-trans-non-2-enoyl-ACP:NAD+ oxidoreductase (A-specific) (EC 1.3.1.0), encoded by fig|266.10.peg.813 or fig|266.10.peg.3950.
- ATP + NH3 + Undecaprenyl-diphospho-N-acetylmuramoyl--N-acetylglucosamine-L-ala-D-glu-meso-2-6-diaminopimeloyl-D-ala-D-ala => ADP + Phosphate + H+ + Undecaprenyl-diphospho-N-acetylmuramoyl-(N-acetylglucosamine)-L-alanyl-D-glutaminyl-meso-2,6-diaminopimeloyl-D-alanyl-D-alanine in the cytosol_0. Undecaprenyl-diphospho-N-acetylmuramoyl-(N-acetylglucosamine)- (EC 6.3.1.2), encoded by fig|266.10.peg.3618.
- 45 CDPglycerol + N-Acetyl-beta-D-mannosaminyl-1,4-N-acetyl-D- glucosaminyldiphosphoundecaprenol <=> 45 CMP + 45 H+ + Prenol-45n teichoic acid in the cytosol_0. CDP-glycerol:poly(glycerophosphate) glycerophosphotransferase (EC 2.7.8.12), encoded by fig|266.10.peg.3397 and unknown gene.
- NADH + H+ + (2E)-Dodecenoyl-CoA => NAD + Lauroyl-CoA in the cytosol_0. acyl-CoA dehydrogenase (dodecanoyl-CoA), encoded by fig|266.10.peg.3749.
- AMP + Triphosphate <=> ADP + PPi in the cytosol_0. adenylate kinase (Inorganic triphosphate), encoded by fig|266.10.peg.734.
- Pyrroloquinoline-quinone + Methanol => Formaldehyde + PQQH2 in the cytosol_0. rxn00847 (EC 1.1.99.8), encoded by fig|266.10.peg.2616 or fig|266.10.peg.5181.
- H2O + 5-Hydroxyisourate => CO2 + H+ + Allantoin in the cytosol_0. rxn04133, encoded by unknown gene.
- H2O + Allantoin <=> Allantoate in the cytosol_0. Allantoin amidohydrolase (EC 3.5.2.5), encoded by fig|266.10.peg.421.
- NADH + H+ + Nitrous oxide => H2O + NAD + N2 in the cytosol_0. Nitrogen:(NAD) oxidoreductase (N2O-forming) (EC 1.7.99.6), encoded by fig|266.10.peg.3467. Closed in the default model.
- H2O + Acetamide => NH3 + Acetate in the cytosol_0. Acetamide amidohydrolase (EC 3.5.1.4), encoded by fig|266.10.peg.3824 or fig|266.10.peg.2293.
- H2O2 + trdrd => 2 H2O + trdox in the cytosol_0. hydrogen peroxide reductase (thioredoxin) (EC 1.11.1.-), encoded by fig|266.10.peg.2557.
- ATP + D-Arabinose <=> ADP + H+ + D-Arabinose5-phosphate in the cytosol_0. ATP:D-arabinose 5-phosphotransferase (EC 2.7.1.54), encoded by fig|266.10.peg.3299 or fig|266.10.peg.2510.
- NADP + H+ + Reducedferredoxin <=> NADPH + Oxidizedferredoxin in the cytosol_0. Ferredoxin:NADP+ oxidoreductase (EC 1.18.1.2), encoded by fig|266.10.peg.4204.
- NADH + H+ + trans-Octodec-2-enoyl-ACP => NAD + Octodecanoyl-ACP in the cytosol_0. trans-Octodec-2-enoyl-ACP:NAD+ oxidoreductase (A-specific) (EC 1.3.1.0), encoded by fig|266.10.peg.3950 or fig|266.10.peg.813.
- NADH + FAD + 2 H+ <=> NAD + FADH2 in the cytosol_0. FADH2 NAD plus oxidoreductase (EC 1.5.1.37), encoded by fig|266.10.peg.267.
- CMP-N-acetylneuraminate + GM1 <=> CMP + H+ + GD1b in the cytosol_0. rxn06759 (EC 2.4.99.8), encoded by fig|266.10.peg.1348.
- CTP + 1,2-ditetradecanoyl-sn-glycerol 3-phosphate <=> PPi + H+ + CDP-1,2-ditetradecanoylglycerol in the cytosol_0. CDP-diacylglycerol synthetase (n-C14:0) (EC 2.7.7.41), encoded by fig|266.10.peg.2071 or fig|266.10.peg.3778.
- L-Serine + CDP-1,2-ditetradecanoylglycerol => CMP + 2 H+ + phosphatidylserine ditetradecanoyl in the cytosol_0. Phosphatidylserine syntase (n-C14:0) (EC 2.7.8.8), encoded by fig|266.10.peg.4829.
- 2 H+ + phosphatidylserine ditetradecanoyl <=> CO2 + phosphatidylethanolamine ditetradecanoyl in the cytosol_0. Phosphatidylserine decarboxylase (n-C14:0) (EC 4.1.1.65), encoded by fig|266.10.peg.4828.
- H2O + 3-Hydroxyisobutyryl-CoA <=> CoA + 2 H+ + 3-Hydroxyisobutyrate in the cytosol_0. 3-Hydroxy-2-methylpropanoyl-CoA hydrolase (EC 3.1.2.4), encoded by fig|266.10.peg.3639.
- NAD + 3-Hydroxyisobutyrate <=> NADH + H+ + 3-Oxo-2-methylpropanoate in the cytosol_0. 3-Hydroxy-2-methylpropanoate:NAD+ oxidoreductase (EC 1.1.1.31), encoded by fig|266.10.peg.3640 or fig|266.10.peg.4599 or fig|266.10.peg.3751 or fig|266.10.peg.2924 or fig|266.10.peg.3712 or fig|266.10.peg.661 or fig|266.10.peg.1267 or fig|266.10.peg.3640.
- NAD + CoA + 3-Oxo-2-methylpropanoate <=> NADH + CO2 + Propionyl-CoA in the cytosol_0. 2-Methyl-3-oxopropanoate:NAD+ oxidoreductase (CoA-propanoylating) (EC 1.2.1.27), encoded by fig|266.10.peg.3637.
- Maltose + Maltohexaose <=> D-Glucose + Maltoheptaose in the cytosol_0. Amylomaltase (maltohexaose) (EC 2.4.1.25), encoded by fig|266.10.peg.3580.
- 2 H+ + 2 Glucose-1-phosphate <=> D-Glucose + D-glucose-1,6-biphosphate in the cytosol_0. D-Glucose-1-phosphate:D-glucose-1-phosphate 6-phosphotransferase (EC 2.7.1.41), encoded by fig|266.10.peg.688 or fig|266.10.peg.663.
- D-Glucose <=> D-Fructose in the cytosol_0. D glucose aldose ketose isomerase (EC 5.3.1.5), encoded by fig|266.10.peg.1393.
- NAD + 4-(Phosphonooxy)-threonine <=> NADH + CO2 + 3-Amino-2-oxopropyl phosphate in the cytosol_0. 4-(phosphonooxy)threonine:NAD oxidoreductase (EC 1.1.1.262), encoded by fig|266.10.peg.853.
- 2-C-methyl-D-erythritol2-4-cyclodiphosphate + H+ + NADH => NAD + H2O + 1-Hydroxy-2-methyl-2-butenyl 4-diphosphate in the cytosol_0. 2C methyl D erythritol 2 4 cyclodiphosphate dehydratase, encoded by unknown gene.
- 2-Octaprenyl-6-methoxyphenol + O2 => 2-Octaprenyl-6-methoxy-1,4-benzoquinone + H2O in the cytosol_0. 2-octaprenyl-6-methoxyphenol hydroxylase, encoded by unknown gene.
- heptosyl-heptosyl-kdo2-lipidA + ATP => phospho-heptosyl-heptosyl-kdo2-lipidA + ADP + 4 H+ in the cytosol_0. LPS heptose kinase I (LPS core synthesis), encoded by unknown gene.
- phospho-heptosyl-heptosyl-kdo2-lipidA + ADP-L-glycero-D-manno-heptose => ADP + heptosyl-phospho-heptosyl-heptosyl-kdo2-lipidA in the cytosol_0. heptosyltransferase III (LPS core synthesis), encoded by unknown gene.
- heptosyl-phospho-heptosyl-heptosyl-kdo2-lipidA + ATP => phospho-heptosyl-phospho-heptosyl-heptosyl-kdo2-lipidA + H+ + ADP in the cytosol_0. LPS heptose kinase II (LPS core synthesis), encoded by unknown gene.
- phospho-heptosyl-phospho-heptosyl-heptosyl-kdo2-lipidA + CMP-KDO => CMP + H+ + kdo-phospho-heptosyl-phospho-heptosyl-heptosyl-kdo2-lipidA in the cytosol_0. 3-deoxy-D-manno-octulosonic acid transferase III (LPS core biosynthesis), encoded by unknown gene.
- dTDP-rhamnose + 4 H+ + kdo-phospho-heptosyl-phospho-heptosyl-heptosyl-kdo2-lipidA => dTDP + inner core oligosaccharide lipid A in the cytosol_0. rhamnosyltransferase I (LPS core biosynthesis), encoded by unknown gene.
- UDP-glucose + inner core oligosaccharide lipid A => UDP + glucosyl-inner core oligosaccharide lipid A + 4 H+ in the cytosol_0. glucosyltransferase I (LPS core synthesis), encoded by unknown gene.
- UDP-glucose + glucosyl-inner core oligosaccharide lipid A => galactosyl-glucosyl-inner core oligosaccharide lipid A + UDP in the cytosol_0. galactosyltransferase I (LPS core synthesis), encoded by unknown gene.
- galactosyl-glucosyl-inner core oligosaccharide lipid A + UDP-glucose => glucosyl-galactosyl-glucosyl-inner core oligosaccharide lipid A + UDP in the cytosol_0. glucosyltransferase II (LPS core synthesis), encoded by unknown gene.
- glucosyl-galactosyl-glucosyl-inner core oligosaccharide lipid A + UDP-glucose => UDP + glucosyl-glucosyl-galactosyl-glucosyl-inner core oligosaccharide lipid A in the cytosol_0. glucosyltransferase III (LPS core synthesis), encoded by unknown gene.
- glucosyl-glucosyl-galactosyl-glucosyl-inner core oligosaccharide lipid A + ADP-L-glycero-D-manno-heptose => core oligosaccharide lipid A + ADP in the cytosol_0. heptosyltransferase IV (LPS core synthesis), encoded by unknown gene.
- 2 2-Octaprenylphenol + O2 => 2 2-Octaprenyl-6-hydroxyphenol in the cytosol_0. 2-octaprenylphenol hydroxylase, encoded by unknown gene.
- all-trans-Hexaprenyl diphosphate + Isopentenyldiphosphate => H+ + PPi + all-trans-Heptaprenyl diphosphate in the cytosol_0. trans-hexaprenyltranstransferase (EC 2.5.1.-, 2.5.1.30), encoded by unknown gene.
- Malonyl-CoA + Anthranilate <=> CoA + N-Malonylanthranilate in the cytosol_0. Malonyl-CoA:anthranilate N-malonyltransferase (EC 2.3.1.113), encoded by fig|266.10.peg.2369.
- FADH2 + Tiglyl-CoA => FAD + H+ + 2-Methylbutyryl-CoA in the cytosol_0. Branched chain acyl CoA dehydrogenase (EC 1.3.99.12), encoded by fig|266.10.peg.3638.
- O2 + 2 2-Methylbutyryl-CoA => 2 H2O + 2 Tiglyl-CoA in the cytosol_0. (S)-2-methylbutanoyl-CoA:oxygen 2,3-oxidoreductase (EC 1.3.99.2), encoded by fig|266.10.peg.3749.
- ADP + Glucose-1-phosphate <=> Phosphate + ADPglucose in the cytosol_0. ADP:alpha-D-aldose-1-phosphate adenylyltransferase (EC 2.7.7.36), encoded by fig|266.10.peg.4982.
- ADPglucose + glycogen(n-1) <=> ADP + Glycogen in the cytosol_0. glycogen synthase (ADPGlc) (EC 2.4.1.21), encoded by fig|266.10.peg.3582.
- Phosphate + Glycogen <=> Glucose-1-phosphate + glycogen(n-1) in the cytosol_0. 1 4 alpha glucan branching enzyme, encoded by fig|266.10.peg.3585.
- ATP + H2CO3 + Holo-[carboxylase] <=> ADP + Phosphate + H+ + Carboxybiotin-carboxyl-carrier protein in the cytosol_0. biotin-carboxyl-carrier-protein:carbon-dioxide ligase (ADP-forming) (EC 6.3.4.14), encoded by unknown gene and fig|266.10.peg.3123 and unknown gene and fig|266.10.peg.3124.
- Acetyl-CoA + Carboxybiotin-carboxyl-carrier protein => Malonyl-CoA + Holo-[carboxylase] in the cytosol_0. Acetyl-CoA:carbon-dioxide ligase (ADP-forming) (EC 6.4.1.2), encoded by fig|266.10.peg.1167 and fig|266.10.peg.5119.
- O2 + 4 H+ + 4 Cytochrome c2+ <=> 2 H2O + 4 Cytochrome c3+ in the cytosol_0. Ferrocytochrome-c:oxygen oxidoreductase (EC 1.7.2.1, 1.9.3.1), encoded by fig|266.10.peg.2218 or fig|266.10.peg.1409 or fig|266.10.peg.5215 or fig|266.10.peg.2222.
- 2 Cytochrome c3+ + Ubiquinol-8 <=> 2 H+ + 2 Cytochrome c2+ + Ubiquinone-8 in the cytosol_0. ubiquinol---cytochrome-c reductase (EC 1.10.2.2), no gene assigned.